One subsystem of AGORA2 Vibrio mimicus MB 451, a genome-scale metabolic model of Vibrio mimicus MB 451, version 2.01: 8 reactions and 7 genes.

reaction | equation | compartment | EC | gene rule | PMID
Ferrochelatase, Cytosol | Fe2+ + Protoporphyrin => 2 H+ + Protoheme | cytosol | - | g.2920.peg.791 | -
glutamate-1-semialdehyde aminotransferase | L-Glutamate 1-semialdehyde <=> 5-Amino-4-oxopentanoate | cytosol | 5.4.3.8 | g.2920.peg.1974 | -
Porphobilinogen Synthase | 2 5-Amino-4-oxopentanoate => 2 H2O + H+ + Porphobilinogen | cytosol | 4.2.1.24 | g.2920.peg.1481 | -
Hydroxymethylbilane Synthase | H2O + 4 Porphobilinogen => Hydroxymethylbilane + 4 Ammonium | cytosol | 2.5.1.61, 4.3.1.8 | g.2920.peg.1571 | -
Uroporphyrinogen-Iii Synthase | Hydroxymethylbilane => H2O + Uroporphyrinogen III | cytosol | 4.2.1.75 | g.2920.peg.1091 | -
Uroporphyrinogen Decarboxylase (Uroporphyrinogen Iii) | 4 H+ + Uroporphyrinogen III => 4 CO2 + Coproporphyrinogen III | cytosol | 4.1.1.37 | g.2920.peg.1108 | -
Coproporphyrinogen Oxidase (O2 Required) | Coproporphyrinogen III + 2 H+ + O2 => 2 CO2 + 2 H2O + Protoporphyrinogen IX | cytosol | 1.3.3.3 | g.2920.peg.1980 | -
uroporphyrinogen decarboxylase (uroporphyrinogen I) | UroporphyrinogenI + 4 H+ => 4 CO2 + Coproporphyrinogen I | cytosol | 4.1.1.37 | g.2920.peg.1108 | -

Subsystem: Heme synthesis